One subsystem of ecoli_k12_genome (kshitijtandon/fisabio-gapseq-workshop), a genome-scale metabolic model of an organism or community that the file does not name: 29 reactions and 10 genes.

reaction | equation | compartment | EC | gene rule | PMID
Succinyl-CoA:acetyl-CoA C-acyltransferase | CoA + 3-Oxoadipyl-CoA => Acetyl-CoA + Succinyl-CoA | cytosol | 2.3.1.16 | NP_415915.1 or NP_416728.1 or NP_416844.1 or NP_417321.2 or YP_026272.1 | -
acetyl-CoA:propanoyl-CoA 2-C-acetyltransferase | Acetyl-CoA + Propionyl-CoA <=> CoA + 2-Methylacetoacetyl-CoA | cytosol | 2.3.1.16 | NP_415915.1 or NP_416728.1 or NP_416844.1 or NP_417321.2 or YP_026272.1 | -
butanoyl-CoA:acetyl-CoA C-butanoyltransferase | Acetyl-CoA + Butyryl-CoA <=> CoA + 3-Oxohexanoyl-CoA | cytosol | 2.3.1.16, 2.3.1.9 | NP_415915.1 or NP_416728.1 or NP_416844.1 or NP_417321.2 or YP_026272.1 | -
(3R)-3-Hydroxyacyl-CoA:NADP+ oxidoreductase | H+ + NADPH + 3-Oxohexanoyl-CoA <=> NADP + (R)-Hydroxyhexanoyl-CoA | cytosol | 1.1.1.36 | NP_416843.1 or NP_418288.1 | -
Octanoyl-CoA:acetyl-CoA C-acyltransferase | Acetyl-CoA + Octanoyl-CoA <=> CoA + 3-Oxodecanoyl-CoA | cytosol | 2.3.1.16 | NP_415915.1 or NP_416728.1 or NP_416844.1 or NP_417321.2 or YP_026272.1 | -
(3R)-3-Hydroxyacyl-CoA:NADP+ oxidoreductase | H+ + NADPH + 3-Oxodecanoyl-CoA <=> NADP + (R)-Hydroxydecanoyl-CoA | cytosol | 1.1.1.36 | NP_416843.1 or NP_418288.1 | -
myristoyl-CoA:acetylCoA C-myristoyltransferase | Acetyl-CoA + Myristoyl-CoA <=> CoA + 3-Oxopalmitoyl-CoA | cytosol | 2.3.1.16 | NP_415915.1 or NP_416728.1 or NP_416844.1 or NP_417321.2 or YP_026272.1 | -
Decanoyl-CoA:acetyl-CoA C-acyltransferase | Acetyl-CoA + Decanoyl-CoA <=> CoA + 3-Oxododecanoyl-CoA | cytosol | 2.3.1.16 | NP_415915.1 or NP_416728.1 or NP_416844.1 or NP_417321.2 or YP_026272.1 | -
(R)-Hydroxyacyl-CoA:NADP oxidoreductase | H+ + NADPH + 3-Oxododecanoyl-CoA <=> NADP + (R)-3-Hydroxydodecanoyl-CoA | cytosol | 1.1.1.36 | NP_416843.1 or NP_418288.1 | -
Hexanoyl-CoA:acetyl-CoA C-acyltransferase | Acetyl-CoA + Hexanoyl-CoA <=> CoA + 3-Oxooctanoyl-CoA | cytosol | 2.3.1.16 | NP_415915.1 or NP_416728.1 or NP_416844.1 or NP_417321.2 or YP_026272.1 | -
(3R)-3-Hydroxyacyl-CoA:NADP+ oxidoreductase | H+ + NADPH + 3-Oxooctanoyl-CoA <=> NADP + (R)-Hydroxyoctanoyl-CoA | cytosol | 1.1.1.36 | NP_416843.1 or NP_418288.1 | -
rxn03796 | CoA + Benzoyl acetyl-CoA <=> H+ + Acetyl-CoA + Benzoyl-CoA | cytosol | 2.3.1.16 | NP_415915.1 or NP_416728.1 or NP_416844.1 or NP_417321.2 or YP_026272.1 | -
Acyl-CoA:acetyl-CoA C-acyltransferase | Acetyl-CoA + Acyl-CoA <=> CoA + 3-Oxoacyl-CoA | cytosol | 2.3.1.16 | NP_415915.1 or NP_416728.1 or NP_416844.1 or NP_417321.2 or YP_026272.1 | -
(3R)-3-Hydroxyacyl-CoA:NADP+ oxidoreductase | NADP + (R)-3-Hydroxyacyl-CoA <=> H+ + NADPH + 3-Oxoacyl-CoA | cytosol | 1.1.1.36 | NP_416843.1 or NP_418288.1 | -
Lauroyl-CoA:acetyl-CoA C-acyltransferase | Acetyl-CoA + Lauroyl-CoA <=> CoA + 3-Oxotetradecanoyl-CoA | cytosol | 2.3.1.16 | NP_415915.1 or NP_416728.1 or NP_416844.1 or NP_417321.2 or YP_026272.1 | -
(3R)-3-Hydroxyacyl-CoA:NADP+ oxidoreductase | H+ + NADPH + 3-Oxotetradecanoyl-CoA <=> NADP + (R)-3-hydroxytetradecanoyl-coa | cytosol | 1.1.1.36 | NP_416843.1 or NP_418288.1 | -
rxn07681 | Acetyl-CoA + OPC6-CoA <=> CoA + 3-Oxo-OPC8-CoA | cytosol | 2.3.1.16 | NP_415915.1 or NP_416728.1 or NP_416844.1 or NP_417321.2 or YP_026272.1 | -
rxn07685 | Acetyl-CoA + OPC4-CoA <=> CoA + 3-Oxo-OPC6-CoA | cytosol | 2.3.1.16 | NP_415915.1 or NP_416728.1 or NP_416844.1 or NP_417321.2 or YP_026272.1 | -
rxn07689 | Acetyl-CoA + (+)-7-Isojasmonic acid CoA <=> CoA + 3-Oxo-OPC4-CoA | cytosol | 2.3.1.16 | NP_415915.1 or NP_416728.1 or NP_416844.1 or NP_417321.2 or YP_026272.1 | -
rxn07727 | Acetyl-CoA + (4Z,7Z,10Z,13Z,16Z,19Z)-Docosahexaenoyl-CoA <=> CoA + (6Z,9Z,12Z,15Z,18Z,21Z)-3-Oxotetracosahexa-6,9,12,15,18,21-enoyl-CoA | cytosol | 2.3.1.16 | NP_415915.1 or NP_416728.1 or NP_416844.1 or NP_417321.2 or YP_026272.1 | -
rxn07743 | Acetyl-CoA + (4Z,7Z,10Z,13Z,16Z)-Docosapentaenoyl-CoA <=> CoA + (6Z,9Z,12Z,15Z,18Z)-3-Oxotetracosapenta-6,9,12,15,18-enoyl-CoA | cytosol | 2.3.1.16 | NP_415915.1 or NP_416728.1 or NP_416844.1 or NP_417321.2 or YP_026272.1 | -
7-methyl-3-oxo-6-octenoyl-CoA:acetyl-CoA C-acyltransferase | CoA + 7-Methyl-3-oxo-6-octenoyl-CoA <=> Acetyl-CoA + 5-Methylhex-4-enoyl-CoA | cytosol | 2.3.1.16 | NP_415915.1 or NP_416728.1 or NP_416844.1 or NP_417321.2 or YP_026272.1 | -
3-methylcrotonyl-CoA:acetyl-CoA C-acyltransferase | CoA + 5-Methyl-3-oxo-4-hexenoyl-CoA <=> H+ + Acetyl-CoA + Dimethylacryloyl-CoA | cytosol | 2.3.1.16 | NP_415915.1 or NP_416728.1 or NP_416844.1 or NP_417321.2 or YP_026272.1 | -
Butanoate:CoA ligase (AMP-forming) | ATP + CoA + Butyrate => PPi + H+ + AMP + Butyryl-CoA | cytosol | 6.2.1.2, 6.2.1.3 | NP_414579.4 or NP_416319.1 | -
acetyl-CoA C-acyltransferase, putative / 3-ketoacyl-CoA thiolase, putative | CoA + 3alpha,7alpha-Dihydroxy-5beta-24-oxocholestanoyl-CoA => Propionyl-CoA + Chenodeoxyglycocholoyl-CoA | cytosol | 2.3.1.16 | NP_415915.1 or NP_416728.1 or NP_416844.1 or NP_417321.2 or YP_026272.1 | -
3-ketoacyl-CoA thiolase | CoA + 3-Oxostearoyl-CoA => H+ + Acetyl-CoA + Palmitoyl-CoA | cytosol | 2.3.1.16 | NP_415915.1 or NP_416728.1 or NP_416844.1 or NP_417321.2 or YP_026272.1 | -
3_Hydroxybutyryl_CoA_reductase | NAD + M_3_Hydroxybutyryl_CoA <=> 2 H+ + NADH + Acetoacetyl-CoA | cytosol | 1.1.1.36 | NP_416843.1 or NP_418288.1 | -
(R)-3-Hydroxybutanoyl-CoA:NADP+ oxidoreductase | H+ + NADPH + Acetoacetyl-CoA => NADP + (R)-3-Hydroxybutanoyl-CoA | cytosol | 1.1.1.36 | NP_416843.1 or NP_418288.1 | -
(S)-3-Hydroxybutanoyl-CoA:NADP+ oxidoreductase | 2 H+ + NADPH + Acetoacetyl-CoA => NADP + 3-Hydroxybutanoyl-CoA | cytosol | 1.1.1.36 | NP_416843.1 or NP_418288.1 or NP_415913.1 | -

Genes: NP_415915.1, NP_416728.1, NP_416844.1, NP_417321.2, YP_026272.1, NP_414579.4, NP_416319.1, NP_416843.1, NP_418288.1, NP_415913.1

Subsystem: 4-oxopentanoate degradation